AA4 (Toepfer-Lab/C7-maize-syncom): Purine and Pyrimidine Biosynthesis
Organism: an organism or community that the file does not name
26 reactions and 29 genes.
The model file names no subsystems; reactions are grouped by the subsystem or pathway that their identifiers have in BiGG, VMH, KEGG or MetaCyc, so a group may be only a fragment of its pathway.

1. Phosphoribosylaminoimidazole carboxylase (mutase rxn) (AIRC3), EC 5.4.99.18
   5-amino-1-(5-phospho-D-ribosyl)imidazole-4-carboxylate ⇌ 5-phosphoribosyl-5-carboxyaminoimidazole  (cytosol)
   Genes: WP_020885164.1

2. Aspartate carbamoyltransferase (ASPCT), EC 2.1.3.2
   L-Aspartate + Carbamoyl phosphate → N-Carbamoyl-L-aspartate + H+ + Phosphate  (cytosol)
   Genes: WP_014168402.1 or (WP_014168402.1 and WP_025205744.1)

3. Dihydroorotase (DHORTS), EC 3.5.2.3
   (S)-Dihydroorotate + H2O ⇌ N-Carbamoyl-L-aspartate + H+  (cytosol)
   Genes: WP_047955359.1 or WP_079231474.1

4. CTP synthase (glutamine) (CTPS2), EC 6.3.4.2
   ATP + L-Glutamine + H2O + UTP → ADP + CTP + L-Glutamate + 2 H+ + Phosphate  (cytosol)
   Genes: WP_014171412.1

5. Dihydoorotic acid dehydrogenase (quinone8) (DHORD2)
   (S)-Dihydroorotate + Ubiquinone-8 → Orotate + Ubiquinol-8  (cytosol)
   Genes: WP_020884800.1

6. Orotate phosphoribosyltransferase (ORPT), EC 2.4.2.10
   Orotidine 5'-phosphate + Diphosphate ⇌ Orotate + 5-Phospho-alpha-D-ribose 1-diphosphate  (cytosol)
   Genes: WP_014168048.1

7. Glutamine phosphoribosyldiphosphate amidotransferase (GLUPRT), EC 2.4.2.14
   L-Glutamine + H2O + 5-Phospho-alpha-D-ribose 1-diphosphate → L-Glutamate + Diphosphate + 5-Phospho-beta-D-ribosylamine  (cytosol)
   Genes: WP_014171028.1

8. Phosphoribosylglycinamide synthase (PRAGSr), EC 6.3.4.13
   ATP + Glycine + 5-Phospho-beta-D-ribosylamine ⇌ ADP + N1-(5-Phospho-D-ribosyl)glycinamide + H+ + Phosphate  (cytosol)
   Genes: WP_020882989.1

9. Phosphoribosylglycinamide formyltransferase (GARFT), EC 2.1.2.2
   10-Formyltetrahydrofolate + N1-(5-Phospho-D-ribosyl)glycinamide ⇌ N2-Formyl-N1-(5-phospho-D-ribosyl)glycinamide + H+ + 5,6,7,8-Tetrahydrofolate  (cytosol)
   Genes: WP_014171132.1

10. Phosphoribosylformylglycinamidine synthase (PRFGS), EC 6.3.5.3
   ATP + N2-Formyl-N1-(5-phospho-D-ribosyl)glycinamide + L-Glutamine + H2O → ADP + 2-(Formamido)-N1-(5-phospho-D-ribosyl)acetamidine + L-Glutamate + 2 H+ + Phosphate  (cytosol)
   Genes: WP_079231772.1

11. Phosphoribosylaminoimidazole synthase (PRAIS), EC 6.3.3.1
   ATP + 2-(Formamido)-N1-(5-phospho-D-ribosyl)acetamidine → ADP + 5-amino-1-(5-phospho-D-ribosyl)imidazole + H+ + Phosphate  (cytosol)
   Genes: WP_020883059.1

12. Phosphoribosylaminoimidazole carboxylase (AIRC2), EC 6.3.4.18
   5-amino-1-(5-phospho-D-ribosyl)imidazole + ATP + Bicarbonate → 5-phosphoribosyl-5-carboxyaminoimidazole + ADP + H+ + Phosphate  (cytosol)
   Genes: WP_079231344.1

13. Phosphoribosylaminoimidazolecarboxamide formyltransferase (AICART), EC 2.1.2.3
   10-Formyltetrahydrofolate + 5-Amino-1-(5-Phospho-D-ribosyl)imidazole-4-carboxamide ⇌ 5-Formamido-1-(5-phospho-D-ribosyl)imidazole-4-carboxamide + 5,6,7,8-Tetrahydrofolate  (cytosol)
   Genes: WP_079231508.1

14. IMP cyclohydrolase (IMPC), EC 2.1.2.3, 3.5.4.10
   H2O + IMP ⇌ 5-Formamido-1-(5-phospho-D-ribosyl)imidazole-4-carboxamide  (cytosol)
   Genes: WP_079231508.1

15. GAR transformylase-T (GART), EC 2.1.2.-
   ATP + Formate + N1-(5-Phospho-D-ribosyl)glycinamide → ADP + N2-Formyl-N1-(5-phospho-D-ribosyl)glycinamide + H+ + Phosphate  (cytosol)
   Genes: WP_079230848.1

16. Dihydroorotic acid (menaquinone-8) (DHORD5)
   (S)-Dihydroorotate + Menaquinone 8 → Menaquinol 8 + Orotate  (cytosol)
   Genes: WP_020884800.1

17. Orotidine-5'-phosphate decarboxylase (OMPDC), EC 4.1.1.23
   H+ + Orotidine 5'-phosphate → CO2 + UMP  (cytosol)
   Genes: WP_079231992.1

18. Phosphoribosylaminoimidazolesuccinocarboxamide synthase (PRASCSi), EC 6.3.2.6
   5-amino-1-(5-phospho-D-ribosyl)imidazole-4-carboxylate + L-Aspartate + ATP → (S)-2-[5-Amino-1-(5-phospho-D-ribosyl)imidazole-4-carboxamido]succinate + ADP + H+ + Phosphate  (cytosol)
   Genes: WP_008501631.1

19. Adenylosuccinate lyase (ADSL2r), EC 4.3.2.2
   (S)-2-[5-Amino-1-(5-phospho-D-ribosyl)imidazole-4-carboxamido]succinate ⇌ 5-Amino-1-(5-Phospho-D-ribosyl)imidazole-4-carboxamide + Fumarate  (cytosol)
   Genes: WP_020884458.1

20. Adenylsuccinate lyase (ADSL1r), EC 4.3.2.2
   N6-(1,2-Dicarboxyethyl)-AMP ⇌ AMP + Fumarate  (cytosol)
   Genes: WP_020884458.1

21. YUMP synthetase (YUMPS)
   Alpha-D-Ribose 5-phosphate + Uracil ⇌ H2O + Pseudouridine 5 phosphate  (cytosol)
   Genes: WP_014171393.1 or WP_049023356.1 or (WP_049023356.1 and WP_079231822.1) or (WP_014169568.1 and WP_014170938.1 and WP_025206405.1)

22. Adenylosuccinate synthase (ADSS), EC 6.3.4.4
   L-Aspartate + GTP + IMP → N6-(1,2-Dicarboxyethyl)-AMP + GDP + 2 H+ + Phosphate  (cytosol)
   Genes: WP_025206256.1

23. GMP reductase (GMPR), EC 1.7.1.7
   GMP + 2 H+ + NADPH → IMP + NADP+ + Ammonium  (cytosol)
   Genes: WP_014168641.1

24. IMP dehydrogenase (IMPD), EC 1.1.1.205
   H2O + IMP + NAD+ → H+ + NADH + Xanthosine 5'-phosphate  (cytosol)
   Genes: WP_020883040.1

25. GMP synthase (GMPS), EC 6.3.5.2
   ATP + Ammonium + Xanthosine 5'-phosphate → AMP + GMP + 2 H+ + Diphosphate  (cytosol)
   Genes: WP_014171154.1

26. GMP synthase (GMPS2), EC 6.3.5.2
   ATP + L-Glutamine + H2O + Xanthosine 5'-phosphate → AMP + L-Glutamate + GMP + 2 H+ + Diphosphate  (cytosol)
   Genes: WP_014171154.1

Genes: WP_020884458.1, WP_025206256.1, WP_079231508.1, WP_079231344.1, WP_020885164.1, WP_014168402.1, WP_025205744.1, WP_014171412.1, WP_020884800.1, WP_047955359.1, WP_079231474.1, WP_014171132.1, WP_079230848.1, WP_014171028.1, WP_014168641.1, WP_014171154.1, WP_020883040.1, WP_079231992.1, WP_014168048.1, WP_020882989.1, WP_020883059.1, WP_008501631.1, WP_079231772.1, WP_014171393.1, WP_049023356.1, WP_079231822.1, WP_014169568.1, WP_014170938.1, WP_025206405.1